guanine and guanosine salvage II in an organism or community that the file does not name
Subsystem of GCA_042849935.1 (dienerlab/2026_strain_course), a genome-scale metabolic model of an organism or community that the file does not name. It holds 19 reactions and 7 genes.

- H2O + Adenosine → Adenine + D-Ribose in the cytosol. Adenosine ribohydrolase (EC 3.2.2.1), encoded by BAABZL010000001_1_1034 or BAABZL010000001_1_124 or BAABZL010000001_1_355 or BAABZL010000001_1_4624 or BAABZL010000001_1_5831.
- H2O + Xanthosine ⇌ D-Ribose + XAN in the cytosol. Xanthosine ribohydrolase (EC 3.2.2.1), encoded by BAABZL010000001_1_1034 or BAABZL010000001_1_124 or BAABZL010000001_1_355 or BAABZL010000001_1_4624 or BAABZL010000001_1_5831.
- H2O + Nebularine ⇌ D-Ribose + Purine in the cytosol. N-D-ribosylpurine ribohydrolase (EC 3.2.2.1), encoded by BAABZL010000001_1_1034 or BAABZL010000001_1_124 or BAABZL010000001_1_355 or BAABZL010000001_1_4624 or BAABZL010000001_1_5831.
- H2O + Nebularine ⇌ Purine + beta-D-Ribofuranose in the cytosol. N-D-ribosylpurine ribohydrolase (EC 3.2.2.1), encoded by BAABZL010000001_1_1034 or BAABZL010000001_1_124 or BAABZL010000001_1_355 or BAABZL010000001_1_4624 or BAABZL010000001_1_5831.
- H2O + Adenosine ⇌ Adenine + beta-D-Ribofuranose in the cytosol. Adenosine ribohydrolase (EC 3.2.2.1), encoded by BAABZL010000001_1_1034 or BAABZL010000001_1_124 or BAABZL010000001_1_355 or BAABZL010000001_1_4624 or BAABZL010000001_1_5831.
- PRPP + Adenine → PPi + H+ + AMP in the cytosol. AMP:diphosphate phospho-D-ribosyltransferase (EC 2.4.2.7), encoded by BAABZL010000001_1_5466.
- H2O + Guanosine ⇌ Guanine + beta-D-Ribofuranose in the cytosol. Guanosine ribohydrolase (EC 3.2.2.1), encoded by BAABZL010000001_1_1034 or BAABZL010000001_1_124 or BAABZL010000001_1_355 or BAABZL010000001_1_4624 or BAABZL010000001_1_5831.
- PRPP + Guanine → PPi + H+ + GMP in the cytosol. GMP:diphosphate 5-phospho-alpha-D-ribosyltransferase (EC 2.4.2.22), encoded by BAABZL010000001_1_5466.
- H2O + Inosine ⇌ HYXN + beta-D-Ribofuranose in the cytosol. Inosine ribohydrolase (EC 3.2.2.1), encoded by BAABZL010000001_1_1034 or BAABZL010000001_1_124 or BAABZL010000001_1_355 or BAABZL010000001_1_4624 or BAABZL010000001_1_5831.
- PRPP + HYXN → PPi + H+ + IMP in the cytosol. IMP:diphosphate phospho-D-ribosyltransferase (EC 2.4.2.8), no gene assigned.
- H2O + Xanthosine ⇌ XAN + beta-D-Ribofuranose in the cytosol. Xanthosine ribohydrolase (EC 3.2.2.1), encoded by BAABZL010000001_1_1034 or BAABZL010000001_1_124 or BAABZL010000001_1_355 or BAABZL010000001_1_4624 or BAABZL010000001_1_5831.
- PRPP + XAN → PPi + H+ + XMP in the cytosol. XMP:pyrophosphate phosphoribosyltransferase (EC 2.4.2.22), encoded by BAABZL010000001_1_601.
- H2O + N-Ribosylnicotinamide → H+ + D-Ribose + Nicotinamide in the cytosol. N-Ribosylnicotinamide ribohydrolase (EC 3.2.2.1), encoded by BAABZL010000001_1_1034 or BAABZL010000001_1_124 or BAABZL010000001_1_355 or BAABZL010000001_1_4624 or BAABZL010000001_1_5831.
- H2O + Guanosine → D-Ribose + Guanine in the cytosol. Guanosine ribohydrolase (EC 3.2.2.1), encoded by BAABZL010000001_1_1034 or BAABZL010000001_1_124 or BAABZL010000001_1_355 or BAABZL010000001_1_4624 or BAABZL010000001_1_5831.
- H2O + Inosine → D-Ribose + HYXN in the cytosol. Inosine ribohydrolase (EC 3.2.2.1), encoded by BAABZL010000001_1_1034 or BAABZL010000001_1_124 or BAABZL010000001_1_355 or BAABZL010000001_1_4624 or BAABZL010000001_1_5831.
- PRPP + Mercaptopurine ⇌ PPi + 6-Thioinosine 5'-monophosphate in the cytosol. 6-thioinosine 5'-monophosphate:diphosphate phospho-D-ribosyltransferase (EC 2.4.2.8), no gene assigned.
- PRPP + 6-Methylmercaptopurine → PPi + 6-Methylthioinosine-5'-monophosphate in the cytosol. 6-methylthiopurine 5'-monophosphate ribonucleotide:diphosphate phospho-D-ribosyltransferase (EC 2.4.2.8), no gene assigned.
- PRPP + Thioguanine ⇌ PPi + 6-Thioguanosine monophosphate in the cytosol. 6-thioguanosine monophosphate:diphosphate phospho-D-ribosyltransferase (EC 2.4.2.8), no gene assigned.
- H2O + N-Ribosylnicotinamide → H+ + Nicotinamide + beta-D-Ribofuranose in the cytosol. N-ribosylnicotinamide ribohydrolase (EC 3.2.2.1), encoded by BAABZL010000001_1_1034 or BAABZL010000001_1_124 or BAABZL010000001_1_355 or BAABZL010000001_1_4624 or BAABZL010000001_1_5831.

Genes: BAABZL010000001_1_5466, BAABZL010000001_1_1034, BAABZL010000001_1_124, BAABZL010000001_1_355, BAABZL010000001_1_4624, BAABZL010000001_1_5831, BAABZL010000001_1_601